Nucleotides in an organism or community that the file does not name
Subsystem of Skeletal Muscle ['T1(81398)'] (ACabbia/tissueModels-distance), a genome-scale metabolic model of an organism or community that the file does not name. It holds 65 reactions and 30 genes.
The model file names no subsystems; reactions are grouped by the subsystem or pathway that their identifiers have in BiGG, VMH, KEGG or MetaCyc, so a group may be only a fragment of its pathway.

reaction | equation | compartment | EC | gene rule | PMID
Adenosine monophosphate deaminase | AMP(2-) + water + proton => IMP(2-) + ammonium | cytoplasm | 3.5.4.17, 3.5.4.6 | HGNC:468 or HGNC:469 or HGNC:470 | -
ATP diphosphohydrolase | ATP(4-) + 2 water => AMP(2-) + 2 proton + 2 hydrogenphosphate | extracellular space | 3.6.1.5 | HGNC:3363 or HGNC:3364 or HGNC:3365 or HGNC:3367 or HGNC:3368 | -
ATP diphosphohydrolase | ADP(3-) + water => AMP(2-) + proton + hydrogenphosphate | extracellular space | 3.1.3, 3.1.3.2, 3.6.1.15 | HGNC:24860 or HGNC:3363 or HGNC:3364 or HGNC:3365 or HGNC:3367 or HGNC:3368 | -
cytidine kinase (ATP), mitochondrial | ATP(4-) + cytidine => ADP(3-) + CMP(2-) + proton | mitochondrion | 2.7.1.213, 2.7.1.48 | - | -
adentylate kinase (GTP) | AMP(2-) + GTP(4-) <=> ADP(3-) + GDP(3-) | mitochondrion | 2.7.4.10, 2.7.4.4 | HGNC:17376 | -
cytidylate kinase (CMP),mitochondrial | ATP(4-) + CMP(2-) <=> ADP(3-) + CDP(3-) | mitochondrion | 2.7.4.14, 2.7.4.25 | HGNC:27015 | -
guanylate kinase (GMP:ATP), mitochondrial | ATP(4-) + GMP(2-) <=> ADP(3-) + GDP(3-) | mitochondrion | 2.7.4.8 | HGNC:4693 | -
nucleoside-diphosphate kinase (ATP:dIDP), mitochondrial | ATP(4-) + 2'-deoxyinosine-5'-diphosphate <=> ADP(3-) + dITP(4-) | mitochondrion | 2.7.4.6 | HGNC:7852 | -
nucleoside-diphosphate kinase (ATP:GDP), mitochondrial | ATP(4-) + GDP(3-) <=> ADP(3-) + GTP(4-) | mitochondrion | 2.7.4.6 | HGNC:20567 or HGNC:7852 | -
nucleoside-diphosphate kinase (ATP:UDP), mitochondrial | ATP(4-) + UDP(3-) <=> ADP(3-) + UTP(4-) | mitochondrion | 2.7.4.6 | HGNC:7852 | -
nucleoside-diphosphate kinase (ATP:CDP), mitochondrial | ATP(4-) + CDP(3-) <=> ADP(3-) + CTP(4-) | mitochondrion | 2.7.4.6 | HGNC:20567 or HGNC:7852 | -
nucleoside-diphosphate kinase (ATP:dUDP), mitochondrial | ATP(4-) + dUDP(3-) <=> ADP(3-) + dUTP | mitochondrion | 2.7.4.6 | HGNC:20567 or HGNC:7852 | -
nucleoside-diphosphate kinase (ATP:IDP), mitochondrial | ATP(4-) + IDP(3-) <=> ADP(3-) + ITP(3-) | mitochondrion | 2.7.4.6 | HGNC:7852 | -
uridylate kinase (dUMP), mitochondrial | ATP(4-) + dUMP(2-) <=> ADP(3-) + dUDP(3-) | mitochondrion | 2.7.4.13, 2.7.4.4, 2.7.4.9 | HGNC:3061 | -
cytidylate kinase (CMP,dGTP) | CMP(2-) + dGTP <=> CDP(3-) + dGDP(2-) | cytoplasm | - | HGNC:18170 | -
cytidylate kinase (CMP)(GTP) | CMP(2-) + GTP(4-) <=> CDP(3-) + GDP(3-) | cytoplasm | - | HGNC:365 or HGNC:365 or HGNC:18170 or HGNC:27015 | -
cytidylate kinase (CMP,UTP) | CMP(2-) + UTP(4-) <=> CDP(3-) + UDP(3-) | cytoplasm | - | HGNC:18170 | -
cytidylate kinase (CMP,dATP) | CMP(2-) + dATP(4-) <=> CDP(3-) + dADP(3-) | cytoplasm | - | HGNC:18170 | -
cytidylate kinase (CMP,dCTP) | CMP(2-) + dCTP <=> CDP(3-) + dCDP(3-) | cytoplasm | - | HGNC:18170 | -
UMP kinase (CTP) | CTP(4-) + UMP(2-) <=> CDP(3-) + UDP(3-) | cytoplasm | - | HGNC:18170 | -
cytidylate kinase (dCMP,UTP) | dCMP(2-) + UTP(4-) <=> dCDP(3-) + UDP(3-) | cytoplasm | - | HGNC:18170 | -
cytidylate kinase (dCMP,dGTP) | dCMP(2-) + dGTP <=> dCDP(3-) + dGDP(2-) | cytoplasm | - | HGNC:18170 | -
cytidylate kinase (dCMP,dCTP) | dCMP(2-) + dCTP <=> 2 dCDP(3-) | cytoplasm | - | HGNC:18170 | -
cytidylate kinase (dCMP,dATP) | dATP(4-) + dCMP(2-) <=> dADP(3-) + dCDP(3-) | cytoplasm | - | HGNC:18170 | -
UMP kinase (dATP) | dATP(4-) + UMP(2-) <=> dADP(3-) + UDP(3-) | cytoplasm | - | HGNC:18170 | -
UMP kinase (UTP) | UMP(2-) + UTP(4-) <=> 2 UDP(3-) | cytoplasm | - | HGNC:18170 | -
UMP kinase (GTP) | GTP(4-) + UMP(2-) <=> GDP(3-) + UDP(3-) | cytoplasm | - | HGNC:18170 | -
cytidylate kinase (dCMP)(GTP) | dCMP(2-) + GTP(4-) <=> dCDP(3-) + GDP(3-) | cytoplasm | - | HGNC:365 or HGNC:365 or HGNC:18170 or HGNC:27015 | -
nucleoside-diphosphatase (dCDP) | dCDP(3-) + water => dCMP(2-) + proton + hydrogenphosphate | cytoplasm | 3.6.1.12, 3.6.1.6 | HGNC:28777 | -
UMP kinase (dCTP) | dCTP + UMP(2-) <=> dCDP(3-) + UDP(3-) | cytoplasm | - | HGNC:18170 | -
UMP kinase (dGTP) | dGTP + UMP(2-) <=> dGDP(2-) + UDP(3-) | cytoplasm | - | HGNC:18170 | -
cytidylate kinase (CMP,dGTP),nuclear | CMP(2-) + dGTP <=> CDP(3-) + dGDP(2-) | nucleus | - | HGNC:18170 | -
cytidylate kinase (dCMP,CTP),nuclear | CTP(4-) + dCMP(2-) <=> CDP(3-) + dCDP(3-) | nucleus | - | HGNC:18170 | -
cytidylate kinase (CMP),nuclear | CMP(2-) + GTP(4-) <=> CDP(3-) + GDP(3-) | nucleus | - | HGNC:18170 | -
cytidylate kinase (CMP,CTP),nuclear | CMP(2-) + CTP(4-) <=> 2 CDP(3-) | nucleus | - | HGNC:18170 | -
cytidylate kinase (CMP,UTP),nuclear | CMP(2-) + UTP(4-) <=> CDP(3-) + UDP(3-) | nucleus | - | HGNC:18170 | -
cytidylate kinase (CMP,dATP),nuclear | CMP(2-) + dATP(4-) <=> CDP(3-) + dADP(3-) | nucleus | - | HGNC:18170 | -
cytidylate kinase (CMP,dCTP),nuclear | CMP(2-) + dCTP <=> CDP(3-) + dCDP(3-) | nucleus | - | HGNC:18170 | -
UMP kinase (CTP),nuclear | CTP(4-) + UMP(2-) <=> CDP(3-) + UDP(3-) | nucleus | - | HGNC:18170 | -
cytidylate kinase (dCMP,CTP),nuclear | dCMP(2-) + UTP(4-) <=> dCDP(3-) + UDP(3-) | nucleus | - | HGNC:18170 | -
cytidylate kinase (dCMP,dGTP),nuclear | dCMP(2-) + dGTP <=> dCDP(3-) + dGDP(2-) | nucleus | - | HGNC:18170 | -
cytidylate kinase (dCMP,dCTP),nuclear | dCMP(2-) + dCTP <=> 2 dCDP(3-) | nucleus | - | HGNC:18170 | -
cytidylate kinase (dCMP,dATP),nuclear | dATP(4-) + dCMP(2-) <=> dADP(3-) + dCDP(3-) | nucleus | - | HGNC:18170 | -
UMP kinase (dATP),nuclear | dATP(4-) + UMP(2-) <=> dADP(3-) + UDP(3-) | nucleus | - | HGNC:18170 | -
Deoxycytidine kinase, nuclear (UTP) | 2'-deoxycytidine + UTP(4-) <=> dCMP(2-) + proton + UDP(3-) | nucleus | 2.7.1.74 | HGNC:2704 | -
cytidylate kinase (dCMP),nuclear | ATP(4-) + dCMP(2-) <=> ADP(3-) + dCDP(3-) | nucleus | 2.7.4.13, 2.7.4.14, 2.7.4.25 | HGNC:18170 | -
Deoxycytidine kinase, nuclear (ATP) | ATP(4-) + 2'-deoxycytidine <=> ADP(3-) + dCMP(2-) + proton | nucleus | 2.7.1.145, 2.7.1.213, 2.7.1.74 | HGNC:2704 | -
UMP kinase, nuclear | ATP(4-) + UMP(2-) <=> ADP(3-) + UDP(3-) | nucleus | 2.7.4.14, 2.7.4.22, 2.7.4.4 | HGNC:18170 | -
UMP kinase (UTP),nuclear | UMP(2-) + UTP(4-) <=> 2 UDP(3-) | nucleus | - | HGNC:18170 | -
UMP kinase (GTP),nuclear | GTP(4-) + UMP(2-) <=> GDP(3-) + UDP(3-) | nucleus | - | HGNC:18170 | -
cytidylate kinase (dCMP,GTP),nuclear | dCMP(2-) + GTP(4-) <=> dCDP(3-) + GDP(3-) | nucleus | - | HGNC:18170 | -
UMP kinase (dCTP),nuclear | dCTP + UMP(2-) <=> dCDP(3-) + UDP(3-) | nucleus | - | HGNC:18170 | -
UMP kinase (dGTP),nuclear | dGTP + UMP(2-) <=> dGDP(2-) + UDP(3-) | nucleus | - | HGNC:18170 | -
deoxycytidine deaminase, nuclear | 2'-deoxycytidine + water + proton => 2'-deoxyuridine + ammonium | nucleus | 3.5.4.5 | HGNC:13203 | -
deoxyguanosine kinase | ATP(4-) + 2'-deoxyguanosine => ADP(3-) + dGMP(2-) + proton | mitochondrion | 2.7.1.113, 2.7.1.145, 2.7.1.74 | HGNC:2858 | -
nucleoside-diphosphatase (UDP), endoplasmic reticulum | water + UDP(3-) => proton + hydrogenphosphate + UMP(2-) | endoplasmic reticulum | 3.1.3.2, 3.6.1.5, 3.6.1.6 | HGNC:14573 or HGNC:19721 or HGNC:3367 | -
nucleoside-diphosphatase (UDP), Golgi apparatus | water + UDP(3-) => proton + hydrogenphosphate + UMP(2-) | Golgi apparatus | 3.1.3.2, 3.6.1.5, 3.6.1.6 | HGNC:14573 | -
nucleoside-diphosphate kinase (ATP:dIDP) | ATP(4-) + 2'-deoxyinosine-5'-diphosphate <=> ADP(3-) + dITP(4-) | cytoplasm | 2.7.4.6 | HGNC:20461 or HGNC:20567 or (HGNC:7849 and HGNC:7850) or HGNC:7851 | -
nucleoside-diphosphate kinase (ATP:dTDP), mitochondrial | ATP(4-) + dTDP(3-) => ADP(3-) + dTTP(4-) | mitochondrion | 2.7.4.6 | HGNC:7852 | -
nucleoside-diphosphate kinase (ATP:dGDP), mitochondrial | ATP(4-) + dGDP(2-) => ADP(3-) + dGTP | mitochondrion | 2.7.4.6 | HGNC:20567 or HGNC:7852 | -
nucleoside-diphosphate kinase (ATP:dCDP), mitochondrial | ATP(4-) + dCDP(3-) => ADP(3-) + dCTP | mitochondrion | 2.7.4.6 | HGNC:7852 | -
nucleoside-diphosphate kinase (ATP:dADP), mitochondrial | ATP(4-) + dADP(3-) => ADP(3-) + dATP(4-) | mitochondrion | 2.7.4.6 | HGNC:20567 or HGNC:7852 | -
5-nucleotidase (dUMP),mitochondrial | dUMP(2-) + water => 2'-deoxyuridine + hydrogenphosphate | mitochondrion | 3.1.3.5, 3.1.3.89 | HGNC:15769 | -
5-nucleotidase (dTMP), mitochondrial | dTMP(2-) + water => hydrogenphosphate + thymidine | mitochondrion | 3.1.3.35, 3.1.3.5, 3.1.3.89 | HGNC:15769 | -
sulfate adenylyltransferase | ATP(4-) + proton + sulfate => 5'-adenylyl sulfate(2-) + diphosphate(3-) | cytoplasm | 2.7.7.4 | HGNC:8603 or HGNC:8604 | -